De Novo Triacylglycerol Biosynthesis TG(i-22:0/i-19:0/a-15:0) (SMP0042318, PW043222)

Organism: Homo sapiens
Category: Metabolic

Summary:
A triglyceride (TG, triacylglycerol, TAG, or triacylglyceride) is an ester derived from glycerol and three fatty acids. Triglycerides are the main constituents of body fat in humans and other animals, as well as vegetable fat. They are also present in the blood to enable the bidirectional transference of adipose fat and blood glucose from the liver, and are a major component of human skin oils. (Wikipedia) De novo biosynthesis of triglycerides is also known as the phosphatidic acid pathway, and it is mainly associated with the liver and adipose tissue. All membrane-localized enzymes are coloured dark green in the image. First, dihydroxyacetone phosphate (or glycerone phosphate) from glycolysis is used by the cytosolic enzyme glycerol-3-phosphate dehydrogenase [NAD(+)] to synthesize sn-glycerol 3-phosphate. Second, the mitochondrial outer membrane enzyme glycerol-3-phosphate acyltransferase esterifies an acyl-group to the sn-1 position of sn-glycerol 3-phosphate to form 1-acyl-sn-glycerol 3-phosphate (lysophosphatidic acid or LPA). The next three steps are localized to the endoplasmic reticulum membrane. The enzyme 1-acyl-sn-glycerol-3-phosphate acyltransferase converts LPA into phosphatidic acid (1,2-diacyl-sn-glycerol 3-phosphate) by esterifying an acyl-group to the sn-2 position of the glycerol backbone. Next, magnesium-dependent phosphatidate phosphatase catalyzes the conversion of phosphatidic acid into diacylglycerol. Last, the enzyme diacylglycerol O-acyltransferase synthesizes triacylglycerol from diacylglycerol and a fatty acyl-CoA.

Reactions:
1. NADH + Dihydroxyacetone phosphate + Hydrogen Ion => NAD + Glycerol 3-phosphate; catalyst: Glycerol-3-phosphate dehydrogenase [NAD(+)], cytoplasmic (GPD1)
2. Isodocosanoyl-CoA + Glycerol 3-phosphate => Coenzyme A + LPA(i-22:0/0:0); catalyst: Glycerol-3-phosphate acyltransferase 1, mitochondrial (GPAM)
3. LPA(i-22:0/0:0) + Isononadecanoyl-CoA => Coenzyme A + PA(i-22:0/i-19:0); catalyst: 1-acyl-sn-glycerol-3-phosphate acyltransferase alpha (AGPAT1)
4. PA(i-22:0/i-19:0) + Water => DG(i-22:0/i-19:0/0:0) + Phosphate; catalyst: Phosphatidate phosphatase LPIN1 (LPIN1)
5. DG(i-22:0/i-19:0/0:0) + Anteisopentadecanoyl-CoA => Coenzyme A + TG(i-22:0/i-19:0/a-15:0); catalyst: Diacylglycerol O-acyltransferase 1 (DGAT1)

Linked pathways:
Glycolysis via Dihydroxyacetone phosphate

Proteins:
Glycerol-3-phosphate acyltransferase 1, mitochondrial (GPAM, Q9HCL2); Glycerol-3-phosphate dehydrogenase [NAD(+)], cytoplasmic (GPD1, P21695); 1-acyl-sn-glycerol-3-phosphate acyltransferase alpha (AGPAT1, Q99943); Diacylglycerol O-acyltransferase 1 (DGAT1, O75907); Phosphatidate phosphatase LPIN1 (LPIN1, Q14693)

Metabolites:
Anteisopentadecanoyl-CoA; Coenzyme A; DG(i-22:0/i-19:0/0:0); Dihydroxyacetone phosphate; Glycerol 3-phosphate; Hydrogen Ion; Isodocosanoyl-CoA; Isononadecanoyl-CoA; LPA(i-22:0/0:0); NAD; NADH; PA(i-22:0/i-19:0); Phosphate; TG(i-22:0/i-19:0/a-15:0); Water

References:
PMID 18238778, PMID 21873652, PMID 16214399, PMID 8944226, PMID 24549054, PMID 7772607, PMID 14702039, PMID 17974005